Organism: Mus musculus
Category: Metabolic

## Summary
A triglyceride (TG, triacylglycerol, TAG, or triacylglyceride) is an ester derived from glycerol and three fatty acids. Triglycerides are the main constituents of body fat in humans and other animals, as well as vegetable fat. They are also present in the blood to enable the bidirectional transference of adipose fat and blood glucose from the liver, and are a major component of human skin oils (Wikipedia). De novo biosynthesis of triglycerides is also known as the phosphatidic acid pathway, and it is mainly associated with the liver and adipose tissue. All membrane-localized enzymes are coloured dark green in the image. First, dihydroxyacetone phosphate (or glycerone phosphate) from glycolysis is used by the cytosolic enzyme glycerol-3-phosphate dehydrogenase [NAD(+)] to synthesize sn-glycerol 3-phosphate. Second, the mitochondrial outer membrane enzyme glycerol-3-phosphate acyltransferase esterifies an acyl-group to the sn-1 position of sn-glycerol 3-phosphate to form 1-acyl-sn-glycerol 3-phosphate (lysophosphatidic acid or LPA). The next three steps are localized to the endoplasmic reticulum membrane. The enzyme 1-acyl-sn-glycerol-3-phosphate acyltransferase converts LPA into phosphatidic acid (1,2-diacyl-sn-glycerol 3-phosphate) by esterifying an acyl-group to the sn-2 position of the glycerol backbone. Next, magnesium-dependent phosphatidate phosphatase catalyzes the conversion of phosphatidic acid into diacylglycerol. Last, the enzyme diacylglycerol O-acyltransferase synthesizes triacylglycerol from diacylglycerol and a fatty acyl-CoA.

## Reactions and transport
1. NADH + Dihydroxyacetone phosphate + Hydrogen Ion => NAD + Glycerol 3-phosphate; catalysed by Glycerol-3-phosphate dehydrogenase [NAD(+)], cytoplasmic (Gpd1)
2. Oleoyl-CoA + Glycerol 3-phosphate => Coenzyme A + LPA(18:1(9Z)/0:0); catalysed by Glycerol-3-phosphate acyltransferase 1, mitochondrial (Gpam)
3. Transport: LPA(18:1(9Z)/0:0) [Mitochondrial Outer Membrane] => LPA(18:1(9Z)/0:0) [Endoplasmic Reticulum Membrane]
4. LPA(18:1(9Z)/0:0) + gamma-Linolenoyl-CoA => Coenzyme A + PA(18:1(9Z)/18:3(6Z,9Z,12Z)); catalysed by 1-acyl-sn-glycerol-3-phosphate acyltransferase beta (Agpat2)
5. Water + PA(18:1(9Z)/18:3(6Z,9Z,12Z)) => DG(18:1(9Z)/18:3(6Z,9Z,12Z)/0:0) + Phosphate; catalysed by Phosphatidate phosphatase LPIN1 (Lpin1)
6. Eicosapentaenoyl-CoA + DG(18:1(9Z)/18:3(6Z,9Z,12Z)/0:0) => Coenzyme A + TG(18:1(9Z)/18:3(6Z,9Z,12Z)/20:5(5Z,8Z,11Z,14Z,17Z)); catalysed by Diacylglycerol O-acyltransferase 1 (Dgat1)

## Linked pathways
Glycolysis via Dihydroxyacetone phosphate

## Proteins
Diacylglycerol O-acyltransferase 1 (Dgat1, Q9Z2A7); Glycerol-3-phosphate acyltransferase 1, mitochondrial (Gpam, Q61586); Phosphatidate phosphatase LPIN1 (Lpin1, Q91ZP3); 1-acyl-sn-glycerol-3-phosphate acyltransferase beta (Agpat2, Q8K3K7); Glycerol-3-phosphate dehydrogenase [NAD(+)], cytoplasmic (Gpd1, P13707)

## Metabolites
Coenzyme A; DG(18:1(9Z)/18:3(6Z,9Z,12Z)/0:0); Dihydroxyacetone phosphate; Eicosapentaenoyl-CoA; Glycerol 3-phosphate; Hydrogen Ion; LPA(18:1(9Z)/0:0); NAD; NADH; Oleoyl-CoA; PA(18:1(9Z)/18:3(6Z,9Z,12Z)); Phosphate; TG(18:1(9Z)/18:3(6Z,9Z,12Z)/20:5(5Z,8Z,11Z,14Z,17Z)); Water; gamma-Linolenoyl-CoA

Pathway: De Novo Triacylglycerol Biosynthesis TG(18:1(9Z)/18:3(6Z,9Z,12Z)/20:5(5Z,8Z,11Z,14Z,17Z)) (SMP0066426, PW067436)